Cysteine Metabolism in Homo sapiens
Subsystem of iMOLT4 (opencobra/cobratoolbox), a genome-scale metabolic model of Homo sapiens. It holds 6 reactions and 3 genes.

1. 3-sulfino-alanine transaminase (irreversible) (3SALATAi), EC 2.6.1.1
   H+ + 2-Oxoglutarate + 3-Sulfino-L-alanine => L-glutamate(1-) + 3-Sulfinopyruvate  (cytosol)
   Genes: GOT1

2. 3-sulfinopyruvate hydrolase (spotaneous reaction) (3SPYRSP), EC 3.13.1
   H2O + 3-Sulfinopyruvate => H+ + pyruvate + Sulfite  (cytosol)

3. Sulfite oxidase (SULFOX), EC 1.8.2.1
   H2O [cytosol] + Sulfite [cytosol] + 2 Ferricytochrome c [mitochondrion] => 2 H+ [cytosol] + 2 Ferrocytochrome C [mitochondrion] + Sulfate [cytosol]
   Genes: SUOX

4. 3-sulfino-alanine transaminase (irreversible), mitochondrial (3SALATAim), EC 2.6.1.1
   H+ + 2-Oxoglutarate + 3-Sulfino-L-alanine => L-glutamate(1-) + 3-Sulfinopyruvate  (mitochondrion)
   Genes: GOT2

5. 3-sulfinopyruvate hydrolase (spotaneous reaction), mitochondrial (3SPYRSPm), EC 3.13.1
   H2O + 3-Sulfinopyruvate => H+ + pyruvate + Sulfite  (mitochondrion)

6. Glutathione:cystine oxidoreductase (CYSGLTH), EC 1.8.4.4
   2 Reduced glutathione + L-cystine <=> 2 L-cysteine + Oxidized glutathione  (cytosol)

Genes: GOT1, GOT2, SUOX